S90_minglc_871_04-11-2021 (andreas-wagner-uzh/community-assembly-2022): Alanine, aspartate and glutamate metabolism
Organism: an organism or community that the file does not name
5 reactions.
The model file names no subsystems; reactions are grouped by the subsystem or pathway that their identifiers have in BiGG, VMH, KEGG or MetaCyc, so a group may be only a fragment of its pathway.

- NADH + NH3 + Pyruvate + H+ => H2O + NAD + L-Alanine in the cytosol. L-Alanine:NAD+ oxidoreductase (deaminating), no gene assigned.
- H2O + L-Asparagine => NH3 + L-Aspartate in the cytosol. L-Asparagine amidohydrolase, no gene assigned.
- L-Aspartate => D-Aspartate in the cytosol. L-Aspartate racemase, no gene assigned.
- L-Aspartate => CO2 + L-Alanine in the cytosol. L-Aspartate 4-carboxy-lyase, no gene assigned.
- H2O + NAD + L-Glutamate <=> NADH + NH3 + 2-Oxoglutarate + H+ in the cytosol. L-Glutamate:NAD+ oxidoreductase (deaminating), no gene assigned.